Transport [c, gm] in Saccharomyces cerevisiae S288C
Subsystem of The Consensus Genome-Scale Metabolic Model of Yeast (hongzhonglu/digital_cell_course), a genome-scale metabolic model of Saccharomyces cerevisiae S288C. It holds 6 reactions.

reaction | equation | compartment | EC | gene rule | PMID
H2O transport, cytoplasm-Golgi membrane | H2O [cytoplasm] <-> H2O [Golgi membrane] | several | - | - | -
phosphate transport, cytoplasm-Golgi membrane | phosphate [cytoplasm] <-> phosphate [Golgi membrane] | several | - | - | -
H+ transport, cytoplasm-Golgi membrane | H+ [cytoplasm] <-> H+ [Golgi membrane] | several | - | - | -
carbon dioxide transport, cytoplasm-Golgi membrane | carbon dioxide [cytoplasm] <-> carbon dioxide [Golgi membrane] | several | - | - | -
ATP transport, cytoplasm-Golgi membrane | ATP [cytoplasm] <-> ATP [Golgi membrane] | several | - | - | -
ADP transport, cytoplasm-Golgi membrane | ADP [cytoplasm] <-> ADP [Golgi membrane] | several | - | - | -